ubiquinol-8 biosynthesis (eukaryotic) in Firmicutes bacterium CAG:240
Subsystem of 1263013.0 (lanl/friendlyNets), a genome-scale metabolic model of Firmicutes bacterium CAG:240. It holds 3 reactions.
The model file names no subsystems; reactions are grouped by the subsystem or pathway that their identifiers have in BiGG, VMH, KEGG or MetaCyc, so a group may be only a fragment of its pathway.

1. RXN-9277, EC 1.14.13.-
   NADPH + O2 + H+ + 3-Octaprenyl-4-hydroxybenzoate -> 3,4-dihydroxy-5-all-trans-octaprenylbenzoate + H2O + NADP  (cytosol)

2. 3-octaprenyl-4,5-dihydroxybenzoate methyltransferase, EC 2.1.1.114
   S-Adenosyl-L-methionine + 3,4-dihydroxy-5-all-trans-octaprenylbenzoate -> S-Adenosyl-homocysteine + H+ + 3-(3,7,11,15,19,23-octamethyltetracosa-2,6,10,14,18,22-hexaenyl) -4-hydroxy-5-methoxy-benzoic acid  (cytosol)

3. RXN-9283, EC 4.1.1.-
   3-(3,7,11,15,19,23-octamethyltetracosa-2,6,10,14,18,22-hexaenyl) -4-hydroxy-5-methoxy-benzoic acid + H+ -> CO2 + 2-Octaprenyl-6-methoxyphenol  (cytosol)